A KEGG organism pathway
Organism: Elizabethkingia sp. JS20170427COW (Prokaryotes > Bacteria > Bacteroidota > Elizabethkingia)
The steps and any description are KEGG's general ones. This genome's genes are matched to them by orthology.

Genes
mfd (FGE20_06540): transcription-repair coupling factor [K03723; EC 5.6.2.4]
uvrA (FGE20_00705): excinuclease ABC subunit A [K03701]
uvrA (FGE20_10960): excinuclease ABC subunit UvrA [K03701]
uvrB (FGE20_04830): excinuclease ABC subunit UvrB [K03702]
uvrC (FGE20_06945): excinuclease ABC subunit UvrC [K03703]
FGE20_02580: hypothetical protein [K03657; EC 5.6.2.4]
FGE20_09860: ATP-dependent DNA helicase [K03657; EC 5.6.2.4]
polA (FGE20_00850): DNA polymerase I [K02335; EC 2.7.7.7]
ligA (FGE20_03295): NAD-dependent DNA ligase LigA [K01972; EC 6.5.1.2]

This pathway is Nucleotide excision repair - Elizabethkingia sp. JS20170427COW.
KEGG pathway elt03420
Class: Genetic Information Processing > Replication and repair

Nucleotide excision repair (NER) is a mechanism to recognize and repair bulky DNA damage caused by compounds, environmental carcinogens, and exposure to UV-light. In humans hereditary defects in the NER pathway are linked to at least three diseases: xeroderma pigmentosum (XP), Cockayne syndrome (CS), and trichothiodystrophy (TTD). The repair of damaged DNA involves at least 30 polypeptides within two different sub-pathways of NER known as transcription-coupled repair (TCR-NER) and global genome repair (GGR-NER). TCR refers to the expedited repair of lesions located in the actively transcribed strand of genes by RNA polymerase II (RNAP II). In GGR-NER the first step of damage recognition involves XPC-hHR23B complex together with XPE complex (in prokaryotes, uvrAB complex). The following steps of GGR-NER and TCR-NER are similar.
